Reactions with no subsystem in an organism or community that the file does not name (part 1 of 2)
Subsystem of gapfilled_cpd00008_c0 (C-CoMP-STC/GEM-mit1002), a genome-scale metabolic model of an organism or community that the file does not name. It holds 315 reactions and 235 genes.

reaction | equation | compartment | EC | gene rule | PMID
rxn05250_c0: FACOAL160(ISO) | ATP + CoA + fa6 -> PPi + AMP + fa6coa | cytosol | 6.2.1.3 | 2502 or 3251 or 2279 or 2454 or 744 or 2455 or 781 | -
rxn10210_c0: isohexadecanoyl-glycerol-3-phosphate O-acyltransferase | Glycerol-3-phosphate + fa6coa -> CoA + 1-isohexadecanoyl-sn-glycerol 3-phosphate | cytosol | 2.3.1.15 | 3918 | -
rxn05457_c0: [Acyl-carrier-protein] acetyltransferase | CoA + Myristoyl-ACP <-> Myristoyl-CoA + ACP | cytosol | - | 1663 | -
rxn08441_c0: myristoyl-CoA hydrolase | H2O + Myristoyl-CoA -> CoA + H+ + Myristic acid | cytosol | 3.1.2.2 | 1938 | -
rxn08839_c0: Lysophospholipase L2 (2-acylglycerophosphoethanolamine, n-C14:0) | H2O + 2-Acyl-sn-glycero-3-phosphoethanolamine tetradecanoyl <-> H+ + Glycerophosphoethanolamine + Myristic acid | cytosol | 3.1.1.5 | 465 or 1262 or 2939 | -
rxn08807_c0: Lysophospholipase L1 (2-acylglycerophosphoethanolamine, n-C16:1) (periplasm) | H2O + 1-Acyl-sn-glycero-3-phosphoethanolamine hexadec-9-enoyl <-> H+ + Glycerophosphoethanolamine + hexadecenoate | cytosol | 3.1.1.5 | 465 or 1262 or 2939 | -
rxn08838_c0: Lysophospholipase L2 (2-acylglycerophosphoethanolamine, n-C12:0) | H2O + 2-Acyl-sn-glycero-3-phosphoethanolamine dodecanoyl <-> H+ + Glycerophosphoethanolamine + ddca | cytosol | 3.1.1.5 | 465 or 1262 or 2939 | -
rxn08809_c0: Lysophospholipase L1 (2-acylglycerophosphoethanolamine, n-C18:1) (periplasm) | H2O + L-2-Lysophosphatidylethanolamine <-> H+ + Glycerophosphoethanolamine + octadecenoate | cytosol | 3.1.1.5 | 465 or 1262 or 2939 | -
rxn08841_c0: Lysophospholipase L2 (2-acylglycerophosphoethanolamine, n-C16:0) | H2O + 2-Acyl-sn-glycero-3-phosphoethanolamine (n-C16:0) <-> H+ + Palmitate + Glycerophosphoethanolamine | cytosol | 3.1.1.5 | 465 or 1262 or 2939 | -
rxn08799_c0: Lysophospholipase L1 (2-acylglycerophosphotidate, n-C16:0) (periplasm) | H2O + 1-hexadecanoyl-sn-glycerol 3-phosphate <-> 2 H+ + Glycerol-3-phosphate + Palmitate | cytosol | 3.1.1.5 | 465 or 1262 or 2939 | -
rxn10262_c0: isopentadecanoyl-CDPdiacylglycerol:sn-glycerol-3-phosphate 3-phosphatidyltransferase | Glycerol-3-phosphate + CDP-1,2-diisopentadecanoylglycerol <-> CMP + Diisopentadecanoylphosphatidylglycerophosphate | cytosol | 2.7.8.5 | 2069 | -
rxn10268_c0: isopentadecanoyl-Phosphatidylglycerophosphate phosphohydrolase | H2O + Diisopentadecanoylphosphatidylglycerophosphate -> Phosphate + H+ + Diisopentadecanoylphosphatidylglycerol | cytosol | 3.1.3.27 | 2604 | -
rxn10209_c0: anteisopentadecanoyl-glycerol-3-phosphate O-acyltransferase | Glycerol-3-phosphate + fa4coa -> CoA + 1-anteisopentadecanoyl-sn-glycerol 3-phosphate | cytosol | 2.3.1.15 | 3918 | -
rxn10205_c0: isoheptadecanoyl-glycerol-3-phosphate O-acyltransferase | Glycerol-3-phosphate + fa11coa -> CoA + 1-isoheptadecanoyl-sn-glycerol 3-phosphate | cytosol | 2.3.1.15 | 3918 | -
rxn08817_c0: Lysophospholipase L2 (2-acylglycerophosphotidate, n-C12:0) | H2O + 2-dodecanoyl-sn-glycerol 3-phosphate <-> 2 H+ + Glycerol-3-phosphate + ddca | cytosol | 3.1.1.5 | 465 or 1262 or 2939 | -
rxn08796_c0: Lysophospholipase L1 (2-acylglycerophosphotidate, n-C12:0) (periplasm) | H2O + 1-dodecanoyl-sn-glycerol 3-phosphate <-> H+ + Glycerol-3-phosphate + ddca | cytosol | 3.1.1.5 | 465 or 1262 or 2939 | -
rxn08823_c0: Lysophospholipase L2 (2-acylglycerophosphotidate, n-C18:1) | H2O + 2-octadec-11-enoyl-sn-glycerol 3-phosphate <-> 2 H+ + Glycerol-3-phosphate + octadecenoate | cytosol | 3.1.1.5 | 465 or 1262 or 2939 | -
rxn08802_c0: Lysophospholipase L1 (2-acylglycerophosphotidate, n-C18:1) (periplasm) | H2O + 1-octadec-11-enoyl-sn-glycerol 3-phosphate <-> 2 H+ + Glycerol-3-phosphate + octadecenoate | cytosol | 3.1.1.5 | 465 or 1262 or 2939 | -
rxn10263_c0: anteisopentadecanoyl-CDPdiacylglycerol:sn-glycerol-3-phosphate 3-phosphatidyltransferase | Glycerol-3-phosphate + CDP-1,2-dianteisopentadecanoylglycerol <-> CMP + Dianteisopentadecanoylphosphatidylglycerophosphate | cytosol | 2.7.8.5 | 2069 | -
rxn10269_c0: anteisopentadecanoyl-Phosphatidylglycerophosphate phosphohydrolase | H2O + Dianteisopentadecanoylphosphatidylglycerophosphate -> Phosphate + H+ + Dianteisopentadecanoylphosphatidylglycerol | cytosol | 3.1.3.27 | 2604 | -
rxn08551_c0: glycerol-3-phosphate acyltransferase (C18:0) | H+ + Glycerol-3-phosphate + Octadecanoyl-ACP -> ACP + 1-octadecanoyl-sn-glycerol 3-phosphate | cytosol | 2.3.1.15 | 3918 | -
rxn05459_c0: stearyl-ACP:[acyl-carrier-protein] transferase | CoA + H+ + Octodecanoyl-ACP <-> strcoa + ACP | cytosol | 2.3.1.3 | 1663 | -
rxn08017_c0: acyl-[acyl-carrier-protein] synthetase  (n-C16:1) | ATP + ACP + hexadecenoate -> PPi + AMP + 2 H+ + Hexadecenoyl-ACP | cytosol | 6.2.1.20 | 1665 | -
rxn08550_c0: glycerol-3-phosphate acyltransferase (C16:1) | 2 H+ + Glycerol-3-phosphate + Hexadecenoyl-ACP -> ACP + 1-hexadec-9-enoyl-sn-glycerol 3-phosphate | cytosol | 2.3.1.15 | 3918 | -
rxn08020_c0: laurate-[acyl-carrier-protein] ligase | ATP + ddca + ACP -> PPi + AMP + H+ + Dodecanoyl-ACP | cytosol | 6.2.1.20 | 1665 | -
rxn08546_c0: glycerol-3-phosphate acyltransferase (C12:0) | Glycerol-3-phosphate + Dodecanoyl-ACP -> ACP + 1-dodecanoyl-sn-glycerol 3-phosphate | cytosol | 2.3.1.15 | 3918 or 1665 | -
rxn08015_c0: acyl-[acyl-carrier-protein] synthetase  (n-C14:1) | ATP + ACP + tetradecenoate -> PPi + AMP + 2 H+ + Tetradecenoyl-ACP | cytosol | 6.2.1.20 | 1665 | -
rxn08548_c0: glycerol-3-phosphate acyltransferase (C14:1) | 2 H+ + Glycerol-3-phosphate + Tetradecenoyl-ACP -> ACP + 1-tetradec-7-enoyl-sn-glycerol 3-phosphate | cytosol | 2.3.1.15 | 1665 or 3918 | -
bio1: GramNegativeBiomass | 0.031 DNA + 0.563 Protein + 0.21 mRNA + 0.00280458 CoA + 0.00280458 ACP + 0.00280458 NAD + 0.00280458 NADP + 0.00280458 K+ + 0.00280458 Mg + 0.00280458 fe3 + 0.00280458 Ca2+ + 0.00280458 Cl- + 0.00280458 Co2+ + 0.00280458 Cu2+ + 0.00280458 FAD + 0.00280458 Fe2+ + 0.00280458 Mn2+ + 0.00280458 Sulfate + 0.00280458 Zn2+ + 0.00280458 Pyridoxal phosphate + 0.00280458 Riboflavin + 0.00280458 S-Adenosyl-L-methionine + 0.00280458 10-Formyltetrahydrofolate + 0.00280458 Tetrahydrofolate + 0.00280458 5-Methyltetrahydrofolate + 0.00280458 GSH + 0.00280458 Heme + 0.00280458 Siroheme + 0.00280458 Spermidine + 0.00280458 Putrescine + 0.00280458 TPP + 0.00280458 Ubiquinone-8 + 0.00280458 2-Demethylmenaquinone 8 + 0.00280458 Menaquinone 8 + 0.00280458 Calomide + 0.00280458 BIOT + 0.00280458 UDP-N-acetylglucosamine + 0.00280458 FMN + 0.0311018 Stearoylcardiolipin (B. subtilis) + 0.0311018 Phosphatidylglycerol dioctadecanoyl + 0.0311018 phosphatidylethanolamine dioctadecanoyl + 0.0250024 core oligosaccharide lipid A + 0.0250024 Bactoprenyl diphosphate + 0.0250024 Peptidoglycan polymer (n subunits) + 40 ATP + 40 H2O -> 0.00280458 apo-ACP + 39.9972 Phosphate + 0.00280458 Dimethylbenzimidazole + 0.00280458 Cobinamide + 0.0250024 Peptidoglycan polymer (n-1 subunits) + 40 ADP + 40 H+ + Biomass | cytosol | - | - | -
rxn10199_c0: Peptidoglycan subunit synthesis | Undecaprenyl-diphospho-N-acetylmuramoyl--N-acetylglucosamine-L-ala-D-glu-meso-2-6-diaminopimeloyl-D-ala-D-ala + Peptidoglycan polymer (n-1 subunits) <-> Bactoprenyl diphosphate + Peptidoglycan polymer (n subunits) | cytosol | - | 392 or 438 | -
rxn08798_c0: Lysophospholipase L1 (2-acylglycerophosphotidate, n-C14:1) (periplasm) | H2O + 1-tetradec-7-enoyl-sn-glycerol 3-phosphate -> 2 H+ + Glycerol-3-phosphate + tetradecenoate | cytosol | 3.1.1.5 | 465 or 1262 or 2939 | -
rxn09111_c0: Phosphatidylglycerol synthase (n-C16:0) | Glycerol-3-phosphate + CDP-1,2-dihexadecanoylglycerol <-> CMP + Phosphatidylglycerophosphate dihexadecanoyl | cytosol | 2.7.8.5 | 2069 | -
rxn09104_c0: phosphatidylglycerol phosphate phosphatase (n-C16:0) | H2O + Phosphatidylglycerophosphate dihexadecanoyl -> Phosphate + H+ + Phosphatidylglycerol dihexadecanoyl | cytosol | 3.1.3.27 | 2604 | -
rxn08120_c0: apolipoprotein N-acyltransferase (phosphatidylglycerol, periplasm) | applipoprotein + Phosphatidylglycerol dihexadecanoyl <-> H+ + Lipoprotein + 2-Acyl-sn-glycero-3-phosphoglycerol hexadecanoyl | cytosol | - | 1423 | -
rxn08119_c0: apolipoprotein N-acyltransferase (phosphatidylethanolamine, periplasm) | applipoprotein + phosphatidylethanolamine dihexadecanoyl <-> H+ + Lipoprotein + 2-Acyl-sn-glycero-3-phosphoethanolamine (n-C16:0) | cytosol | - | 1423 | -
rxn08848_c0: Lysophospholipase L2 (2-acylglycerophosphoglycerol, n-C16:0) | H2O + 2-Acyl-sn-glycero-3-phosphoglycerol hexadecanoyl <-> H+ + Palmitate + Glycerophosphoglycerol | cytosol | 3.1.1.5 | 465 or 1262 or 2939 | -
rxn08820_c0: Lysophospholipase L2 (2-acylglycerophosphotidate, n-C16:0) | H2O + 2-hexadecanoyl-sn-glycerol 3-phosphate <-> 2 H+ + Glycerol-3-phosphate + Palmitate | cytosol | 3.1.1.5 | 465 or 1262 or 2939 | -
rxn09114_c0: Phosphatidylglycerol synthase (n-C18:1) | Glycerol-3-phosphate + CDP-1,2-dioctadec-11-enoylglycerol <-> CMP + Phosphatidylglycerophosphate dioctadec-11-enoyl | cytosol | 2.7.8.5 | 2069 | -
rxn09107_c0: phosphatidylglycerol phosphate phosphatase (n-C18:1) | H2O + Phosphatidylglycerophosphate dioctadec-11-enoyl -> Phosphate + H+ + Phosphatidylglycerol dioctadec-11-enoyl | cytosol | 3.1.3.27 | 2604 | -
rxn08822_c0: Lysophospholipase L2 (2-acylglycerophosphotidate, n-C18:0) | H2O + 2-octadecanoyl-sn-glycerol 3-phosphate <-> 2 H+ + Glycerol-3-phosphate + ocdca | cytosol | 3.1.1.5 | 465 or 1262 or 2939 | -
rxn10208_c0: isopentadecanoyl-glycerol-3-phosphate O-acyltransferase | Glycerol-3-phosphate + fa3coa -> CoA + 1-isopentadecanoyl-sn-glycerol 3-phosphate | cytosol | 2.3.1.15 | 3918 | -
rxn08801_c0: Lysophospholipase L1 (2-acylglycerophosphotidate, n-C18:0) (periplasm) | H2O + 1-octadecanoyl-sn-glycerol 3-phosphate <-> H+ + Glycerol-3-phosphate + ocdca | cytosol | 3.1.1.5 | 465 or 1262 or 2939 | -
rxn10264_c0: isohexadecanoyl-CDPdiacylglycerol:sn-glycerol-3-phosphate 3-phosphatidyltransferase | Glycerol-3-phosphate + CDP-1,2-diisohexadecanoylglycerol <-> CMP + Diisohexadecanoylphosphatidylglycerophosphate | cytosol | 2.7.8.5 | 2069 | -
rxn10270_c0: isohexadecanoyl-Phosphatidylglycerophosphate phosphohydrolase | H2O + Diisohexadecanoylphosphatidylglycerophosphate -> Phosphate + H+ + Diisohexadecanoylphosphatidylglycerol | cytosol | 3.1.3.27 | 2604 | -
rxn08821_c0: Lysophospholipase L2 (2-acylglycerophosphotidate, n-C16:1) | H2O + 2-hexadec-9-enoyl-sn-glycerol 3-phosphate <-> 2 H+ + Glycerol-3-phosphate + hexadecenoate | cytosol | 3.1.1.5 | 465 or 1262 or 2939 | -
rxn08557_c0: glycerol-3-phosphate dehydrogenase (menaquinone-8) | Glycerol-3-phosphate + Menaquinone 8 -> Glycerone-phosphate + Menaquinol 8 | cytosol | 1.1.99.5 | 193 | -
rxn00743_c0: Glycerone phosphate phosphohydrolase (alkaline optimum) | H2O + Glycerone-phosphate -> Phosphate + Glycerone | cytosol | 3.1.3.1, 3.1.3.2 | 2338 or 2948 or 2731 | -
rxn08527_c0: fumarate reductase | Fumarate + Menaquinol 8 <-> Succinate + Menaquinone 8 | cytosol | 1.3.99.1 | 1866 and 1865 | -
rxn08528_c0: fumarate reductase | Fumarate + 2-Demethylmenaquinol 8 <-> Succinate + 2-Demethylmenaquinone 8 | cytosol | 1.3.99.1 | 1866 and 1865 | -
rxn08976_c0: quinone reductase | NADH + H+ + 2-Demethylmenaquinone 8 -> NAD + 2-Demethylmenaquinol 8 | cytosol | 1.6.5.2, 1.6.5.3 | 3764 | -
rxn08971_c0: NADH dehydrogenase (menaquinone-8 & 0 protons) | NADH + H+ + Menaquinone 8 -> NAD + Menaquinol 8 | cytosol | 1.6.5.3 | 3764 | -
rxn08336_c0: dihydroorotic acid (menaquinone-8) | S-Dihydroorotate + Menaquinone 8 -> Orotate + Menaquinol 8 | cytosol | 1.3.3.1 | 1954 | -
rxn08793_c0: L-Lactate dehydrogenase (menaquinone) | L-Lactate + Menaquinone 8 -> Pyruvate + Menaquinol 8 | cytosol | 1.1.2.3 | 3189 or 3602 or 3221 | -
rxn00460_c0: UTP:pyruvate 2-O-phosphotransferase | Pyruvate + UTP -> UDP + Phosphoenolpyruvate + H+ | cytosol | 2.7.1.40 | 2326 | -
rxn00411_c0: CTP:pyruvate 2-O-phosphotransferase | Pyruvate + CTP -> Phosphoenolpyruvate + H+ + CDP | cytosol | 2.7.1.40 | 2326 | -
rxn09113_c0: Phosphatidylglycerol synthase (n-C18:0) | Glycerol-3-phosphate + CDP-1,2-dioctadecanoylglycerol <-> CMP + Phosphatidylglycerophosphate dioctadecanoyl | cytosol | 2.7.8.5 | 2069 | -
rxn09106_c0: phosphatidylglycerol phosphate phosphatase (n-C18:0) | H2O + Phosphatidylglycerophosphate dioctadecanoyl -> Phosphate + H+ + Phosphatidylglycerol dioctadecanoyl | cytosol | 3.1.3.27 | 2604 | -
rxn08547_c0: glycerol-3-phosphate acyltransferase (C14:0) | Glycerol-3-phosphate + Myristoyl-ACP -> ACP + 1-tetradecanoyl-sn-glycerol 3-phosphate | cytosol | 2.3.1.15 | 3918 | -
rxn08084_c0: 1-tetradecanoyl-sn-glycerol 3-phosphate O-acyltransferase (n-C14:0) | H+ + Myristoyl-ACP + 1-tetradecanoyl-sn-glycerol 3-phosphate -> ACP + 1,2-ditetradecanoyl-sn-glycerol 3-phosphate | cytosol | 2.3.1.51 | 3084 | -
rxn08307_c0: CDP-diacylglycerol synthetase (n-C14:0) | CTP + 1,2-ditetradecanoyl-sn-glycerol 3-phosphate -> PPi + H+ + CDP-1,2-ditetradecanoylglycerol | cytosol | 2.7.7.41 | 983 | -
rxn09206_c0: Phosphatidylserine syntase (n-C14:0) | L-Serine + CDP-1,2-ditetradecanoylglycerol -> CMP + 2 H+ + phosphatidylserine ditetradecanoyl | cytosol | 2.7.8.8 | 2578 | -
rxn09198_c0: Phosphatidylserine decarboxylase (n-C14:0) | 2 H+ + phosphatidylserine ditetradecanoyl -> CO2 + phosphatidylethanolamine ditetradecanoyl | cytosol | 4.1.1.65 | 480 | -
rxn09109_c0: Phosphatidylglycerol synthase (n-C14:0) | Glycerol-3-phosphate + CDP-1,2-ditetradecanoylglycerol <-> CMP + Phosphatidylglycerophosphate ditetradecanoyl | cytosol | 2.7.8.5 | 2069 | -
rxn09102_c0: phosphatidylglycerol phosphate phosphatase (n-C14:0) | H2O + Phosphatidylglycerophosphate ditetradecanoyl -> Phosphate + H+ + Phosphatidylglycerol ditetradecanoyl | cytosol | 3.1.3.27 | 2604 | -
rxn08797_c0: Lysophospholipase L1 (2-acylglycerophosphotidate, n-C14:0) (periplasm) | H2O + 1-tetradecanoyl-sn-glycerol 3-phosphate <-> H+ + Glycerol-3-phosphate + Myristic acid | cytosol | 3.1.1.5 | 465 or 1262 or 2939 | -
rxn10207_c0: isotetradecanoyl-glycerol-3-phosphate O-acyltransferase | Glycerol-3-phosphate + fa1coa -> CoA + 1-isotetradecanoyl-sn-glycerol 3-phosphate | cytosol | 2.3.1.15 | 3918 | -
rxn10203_c0: myristoyl-glycerol-3-phosphate O-acyltransferase | Glycerol-3-phosphate + Myristoyl-CoA -> CoA + 1-tetradecanoyl-sn-glycerol 3-phosphate | cytosol | 2.3.1.15 | 3918 | -
rxn08552_c0: glycerol-3-phosphate acyltransferase (C18:1) | 2 H+ + Glycerol-3-phosphate + Octadecenoyl-ACP -> ACP + 1-octadec-11-enoyl-sn-glycerol 3-phosphate | cytosol | 2.3.1.15 | 3918 | -
rxn08089_c0: 1-octadec-7-enoyl-sn-glycerol 3-phosphate O-acyltransferase (n-C18:1) | H+ + Octadecenoyl-ACP + 1-octadec-11-enoyl-sn-glycerol 3-phosphate -> ACP + 1,2-dioctadec-11-enoyl-sn-glycerol 3-phosphate | cytosol | 2.3.1.51 | 3084 | -
rxn08300_c0: diacylglycerol kinase (n-C18:1) | ATP + 1,2-Diacyl-sn-glycerol dioctadec-11-enoyl <-> ADP + 1,2-dioctadec-11-enoyl-sn-glycerol 3-phosphate | cytosol | 2.7.1.107 | 2042 or 292 | -
rxn08312_c0: CDP-diacylglycerol synthetase (n-C18:1) | CTP + 1,2-dioctadec-11-enoyl-sn-glycerol 3-phosphate -> PPi + H+ + CDP-1,2-dioctadec-11-enoylglycerol | cytosol | 2.7.7.41 | 983 | -
rxn09211_c0: Phosphatidylserine syntase (n-C18:1) | L-Serine + CDP-1,2-dioctadec-11-enoylglycerol -> CMP + 2 H+ + phosphatidylserine dioctadec-11-enoyl | cytosol | 2.7.8.8 | 2578 | -
rxn09203_c0: Phosphatidylserine decarboxylase (n-C18:1) | 2 H+ + phosphatidylserine dioctadec-11-enoyl -> CO2 + phosphatidylethanolamine dioctadec-11-enoyl | cytosol | 4.1.1.65 | 480 | -
rxn09110_c0: Phosphatidylglycerol synthase (n-C14:1) | Glycerol-3-phosphate + CDP-1,2-ditetradec-7-enoylglycerol <-> CMP + Phosphatidylglycerophosphate ditetradec-7-enoyl | cytosol | 2.7.8.5 | 2069 | -
rxn09103_c0: phosphatidylglycerol phosphate phosphatase (n-C14:1) | H2O + Phosphatidylglycerophosphate ditetradec-7-enoyl -> Phosphate + H+ + Phosphatidylglycerol ditetradec-7-enoyl | cytosol | 3.1.3.27 | 2604 | -
rxn08818_c0: Lysophospholipase L2 (2-acylglycerophosphotidate, n-C14:0) | H2O + 2-tetradecanoyl-sn-glycerol 3-phosphate <-> 2 H+ + Glycerol-3-phosphate + Myristic acid | cytosol | 3.1.1.5 | 465 or 1262 or 2939 | -
rxn08668_c0: Glycerophosphodiester phosphodiesterase (Glycerophosphoserine) | H2O + Glycerophosphoserine <-> L-Serine + H+ + Glycerol-3-phosphate | cytosol | 3.1.4.46 | 478 | -
rxn10231_c0: isohexadecanoyl-CDPdiacylglycerol-serine O-phosphatidyltransferase | L-Serine + CDP-1,2-diisohexadecanoylglycerol -> CMP + 2 H+ + Diisohexadecanoylphosphatidylserine | cytosol | 2.7.8.8 | 2578 | -
rxn10237_c0: isohexadecanoyl-phosphatidylserine decarboxylase | 2 H+ + Diisohexadecanoylphosphatidylserine -> CO2 + Diisohexadecanoylphosphatidylethanolamine | cytosol | 4.1.1.65 | 480 | -
rxn10228_c0: isotetradecanoyl-CDPdiacylglycerol-serine O-phosphatidyltransferase | L-Serine + CDP-1,2-diisotetradecanoylglycerol -> CMP + 2 H+ + Diisotetradecanoylphosphatidylserine | cytosol | 2.7.8.8 | 2578 | -
rxn10234_c0: isotetradecanoyl-phosphatidylserine decarboxylase | 2 H+ + Diisotetradecanoylphosphatidylserine -> CO2 + Diisotetradecanoylphosphatidylethanolamine | cytosol | 4.1.1.65 | 480 | -
rxn09209_c0: Phosphatidylserine syntase (n-C16:1) | L-Serine + CDP-1,2-dihexadec-9-enoylglycerol -> CMP + 2 H+ + phosphatidylserine dihexadec-9-enoyl | cytosol | 2.7.8.8 | 2578 | -
rxn09201_c0: Phosphatidylserine decarboxylase (n-C16:1) | 2 H+ + phosphatidylserine dihexadec-9-enoyl -> CO2 + phosphatidylethanolamine dihexadec-9enoyl | cytosol | 4.1.1.65 | 480 | -
rxn10230_c0: anteisopentadecanoyl-CDPdiacylglycerol-serine O-phosphatidyltransferase | L-Serine + CDP-1,2-dianteisopentadecanoylglycerol -> CMP + 2 H+ + Dianteisopentadecanoylphosphatidylserine | cytosol | 2.7.8.8 | 2578 | -
rxn10236_c0: anteisopentadecanoyl-phosphatidylserine decarboxylase | 2 H+ + Dianteisopentadecanoylphosphatidylserine -> CO2 + Dianteisopentadecanoylphosphatidylethanolamine | cytosol | 4.1.1.65 | 480 | -
rxn10227_c0: anteisoheptadecanoyl-CDPdiacylglycerol-serine O-phosphatidyltransferase | L-Serine + CDP-1,2-dianteisoheptadecanoylglycerol -> CMP + 2 H+ + Dianteisoheptadecanoylphosphatidylserine | cytosol | 2.7.8.8 | 2578 | -
rxn10233_c0: anteisoheptadecanoyl-phosphatidylserine decarboxylase | 2 H+ + Dianteisoheptadecanoylphosphatidylserine -> CO2 + Dianteisoheptadecanoylphosphatidylethanolamine | cytosol | 4.1.1.65 | 480 | -
rxn09210_c0: Phosphatidylserine syntase (n-C18:0) | L-Serine + CDP-1,2-dioctadecanoylglycerol -> CMP + 2 H+ + phosphatidylserine dioctadecanoyl | cytosol | 2.7.8.8 | 2578 | -
rxn09202_c0: Phosphatidylserine decarboxylase (n-C18:0) | 2 H+ + phosphatidylserine dioctadecanoyl -> CO2 + phosphatidylethanolamine dioctadecanoyl | cytosol | 4.1.1.65 | 480 | -
rxn09205_c0: Phosphatidylserine syntase (n-C12:0) | L-Serine + CDP-1,2-didodecanoylglycerol -> CMP + 2 H+ + phosphatidylserine didodecanoyl | cytosol | 2.7.8.8 | 2578 | -
rxn09197_c0: Phosphatidylserine decarboxylase (n-C12:0) | 2 H+ + phosphatidylserine didodecanoyl -> CO2 + phosphatidylethanolamine didodecanoyl | cytosol | 4.1.1.65 | 480 | -
rxn10229_c0: isopentadecanoyl-CDPdiacylglycerol-serine O-phosphatidyltransferase | L-Serine + CDP-1,2-diisopentadecanoylglycerol -> CMP + 2 H+ + Diisopentadecanoylphosphatidylserine | cytosol | 2.7.8.8 | 2578 | -
rxn10235_c0: isopentadecanoyl-phosphatidylserine decarboxylase | 2 H+ + Diisopentadecanoylphosphatidylserine -> CO2 + Diisopentadecanoylphosphatidylethanolamine | cytosol | 4.1.1.65 | 480 | -
rxn10226_c0: isoheptadecanoyl-CDPdiacylglycerol-serine O-phosphatidyltransferase | L-Serine + CDP-1,2-diisoheptadecanoylglycerol -> CMP + 2 H+ + Diisoheptadecanoylphosphatidylserine | cytosol | 2.7.8.8 | 2578 | -
rxn10232_c0: isoheptadecanoyl-phosphatidylserine decarboxylase | 2 H+ + Diisoheptadecanoylphosphatidylserine -> CO2 + Diisoheptadecanoylphosphatidylethanolamine | cytosol | 4.1.1.65 | 480 | -
rxn09207_c0: Phosphatidylserine syntase (n-C14:1) | L-Serine + CDP-1,2-ditetradec-7-enoylglycerol -> CMP + 2 H+ + phosphatidylserine ditetradec-7-enoyl | cytosol | 2.7.8.8 | 2578 | -
rxn09199_c0: Phosphatidylserine decarboxylase (n-C14:1) | 2 H+ + phosphatidylserine ditetradec-7-enoyl -> CO2 + phosphatidylethanolamine ditetradec-7-enoyl | cytosol | 4.1.1.65 | 480 | -
rxn09208_c0: Phosphatidylserine syntase (n-C16:0) | L-Serine + CDP-1,2-dihexadecanoylglycerol -> CMP + 2 H+ + phosphatidylserine dihexadecanoyl | cytosol | 2.7.8.8 | 2578 | -
rxn09200_c0: Phosphatidylserine decarboxylase (n-C16:0) | 2 H+ + phosphatidylserine dihexadecanoyl -> CO2 + phosphatidylethanolamine dihexadecanoyl | cytosol | 4.1.1.65 | 480 | -
rxn05296_c0: Protein synthesis (B. subtilis) | 0.388589 L-Glutamate + 0.904338 Glycine + 0.759012 L-Alanine + 0.506271 L-Lysine + 0.356206 L-Aspartate + 0.437557 L-Arginine + 0.388589 L-Glutamine + 0.318295 L-Serine + 0.226677 L-Methionine + 0.0837204 L-Tryptophan + 0.274066 L-Phenylalanine + 0.21404 L-Tyrosine + 0.135058 L-Cysteine + 0.665814 L-Leucine + 0.140587 L-Histidine + 0.326983 L-Proline + 0.356206 L-Asparagine + 0.624744 L-Valine + 0.374372 L-Threonine + 0.428869 L-Isoleucine <-> Protein + 7.91 H2O | cytosol | - | (2689 and 1182 and 2406 and 5 and 3696 and 2415 and 3614 and 369 and 561 and 3474 and 3476 and 978 and 716 and 3479 and 1541 and 1538 and 3471 and 793 and 1289 and 373 and 1660 and 1540 and 370 and 365 and 792 and 366 and 3090 and 3045 and 1159 and 3482 and 4011 and 3695 and 424 and 368 and 3480 and 2652 and 3473 and 1271 and 367 and 1780 and 51 and 1100 and 372 and 18 and 2655 and 375 and 1268 and 3615 and 3477 and 6 and 1327 and 3478 and 3697 and 3609 and 1572 and 1702 and 3475 and 3467 and 3469 and 1354 and 3546 and 50 and 3610 and 1571 and 3470 and 371 and 2091 and 374 and 560 and 3481) or 994 or 1445 or 3616 or 3613 | -
rxn10206_c0: anteisoheptadecanoyl-glycerol-3-phosphate O-acyltransferase | Glycerol-3-phosphate + fa12coa -> CoA + 1-anteisoheptadecanoyl-sn-glycerol 3-phosphate | cytosol | 2.3.1.15 | 3918 | -
rxn10202_c0: glycerol-3-phosphate: acyl-coa acyltransferase (16:0) | H+ + Glycerol-3-phosphate + Palmitoyl-CoA -> CoA + 1-hexadecanoyl-sn-glycerol 3-phosphate | cytosol | 2.3.1.15 | 3918 | -
rxn10260_c0: anteisoheptadecanoyl-CDPdiacylglycerol:sn-glycerol-3-phosphate 3-phosphatidyltransferase | Glycerol-3-phosphate + CDP-1,2-dianteisoheptadecanoylglycerol <-> CMP + Dianteisoheptadecanoylphosphatidylglycerophosphate | cytosol | 2.7.8.5 | 2069 | -
rxn10266_c0: anteisoheptadecanoyl-Phosphatidylglycerophosphate phosphohydrolase | H2O + Dianteisoheptadecanoylphosphatidylglycerophosphate -> Phosphate + H+ + Dianteisoheptadecanoylphosphatidylglycerol | cytosol | 3.1.3.27 | 2604 | -
rxn10259_c0: isoheptadecanoyl-CDPdiacylglycerol:sn-glycerol-3-phosphate 3-phosphatidyltransferase | Glycerol-3-phosphate + CDP-1,2-diisoheptadecanoylglycerol <-> CMP + Diisoheptadecanoylphosphatidylglycerophosphate | cytosol | 2.7.8.5 | 2069 | -
rxn10265_c0: isoheptadecanoyl-Phosphatidylglycerophosphate phosphohydrolase | H2O + Diisoheptadecanoylphosphatidylglycerophosphate -> Phosphate + H+ + Diisoheptadecanoylphosphatidylglycerol | cytosol | 3.1.3.27 | 2604 | -
rxn08549_c0: glycerol-3-phosphate acyltransferase (C16:0) | 2 H+ + Glycerol-3-phosphate + Palmitoyl-ACP -> ACP + 1-hexadecanoyl-sn-glycerol 3-phosphate | cytosol | 2.3.1.15 | 3918 or 1665 | -
rxn08800_c0: Lysophospholipase L1 (2-acylglycerophosphotidate, n-C16:1) (periplasm) | H2O + 1-hexadec-9-enoyl-sn-glycerol 3-phosphate <-> 2 H+ + Glycerol-3-phosphate + hexadecenoate | cytosol | 3.1.1.5 | 465 or 1262 or 2939 | -
rxn10261_c0: isotetradecanoyl-CDPdiacylglycerol:sn-glycerol-3-phosphate 3-phosphatidyltransferase | Glycerol-3-phosphate + CDP-1,2-diisotetradecanoylglycerol <-> CMP + Diisotetradecanoylphosphatidylglycerophosphate | cytosol | 2.7.8.5 | 2069 | -
rxn10267_c0: isotetradecanoyl-Phosphatidylglycerophosphate phosphohydrolase | H2O + Diisotetradecanoylphosphatidylglycerophosphate -> Phosphate + H+ + Diisotetradecanoylphosphatidylglycerol | cytosol | 3.1.3.27 | 2604 | -
rxn09108_c0: Phosphatidylglycerol synthase (n-C12:0) | Glycerol-3-phosphate + CDP-1,2-didodecanoylglycerol <-> CMP + Phosphatidylglycerophosphate didodecanoyl | cytosol | 2.7.8.5 | 2069 | -
rxn09101_c0: phosphatidylglycerol phosphate phosphatase (n-C14:0) | H2O + Phosphatidylglycerophosphate didodecanoyl -> Phosphate + H+ + Phosphatidylglycerol didodecanoyl | cytosol | 3.1.3.27 | 2604 | -
rxn09112_c0: Phosphatidylglycerol synthase (n-C16:1) | Glycerol-3-phosphate + CDP-1,2-dihexadec-9-enoylglycerol <-> CMP + Phosphatidylglycerophosphate dihexadec-9-enoyl | cytosol | 2.7.8.5 | 2069 | -
rxn09105_c0: phosphatidylglycerol phosphate phosphatase (n-C16:1) | H2O + Phosphatidylglycerophosphate dihexadec-9-enoyl -> Phosphate + H+ + Phosphatidylglycerol dihexadec-9-enoyl | cytosol | 3.1.3.27 | 2604 | -
rxn08814_c0: Lysophospholipase L1 (2-acylglycerophosphoglycerol, n-C16:1) (periplasm) | H2O + 1-Acyl-sn-glycero-3-phosphoglycerol hexadec-9-enoyl <-> H+ + Glycerophosphoglycerol + hexadecenoate | cytosol | 3.1.1.5 | 465 or 1262 or 2939 | -
rxn08669_c0: Glycerophosphodiester phosphodiesterase (Glycerophosphoglycerol) | H2O + Glycerophosphoglycerol -> H+ + Glycerol-3-phosphate + Glycerol | cytosol | 3.1.4.46 | 478 | -
rxn08845_c0: Lysophospholipase L2 (2-acylglycerophosphoglycerol, n-C12:0) | H2O + 2-Acyl-sn-glycero-3-phosphoglycerol dodecanoyl <-> H+ + ddca + Glycerophosphoglycerol | cytosol | 3.1.1.5 | 465 or 1262 or 2939 | -
rxn08803_c0: Lysophospholipase L1 (2-acylglycerophosphoethanolamine, n-C12:0) (periplasm) | H2O + 1-Acyl-sn-glycero-3-phosphoethanolamine dodecanoyl <-> H+ + Glycerophosphoethanolamine + ddca | cytosol | 3.1.1.5 | 465 or 1262 or 2939 | -
rxn08844_c0: Lysophospholipase L2 (2-acylglycerophosphoethanolamine, n-C18:1) | H2O + 2-Acyl-sn-glycero-3-phosphoethanolamine octadec-11-enoyl <-> H+ + Glycerophosphoethanolamine + octadecenoate | cytosol | 3.1.1.5 | 465 or 1262 or 2939 | -
rxn08843_c0: Lysophospholipase L2 (2-acylglycerophosphoethanolamine, n-C18:0) | H2O + 2-Acyl-sn-glycero-3-phosphoethanolamine (n-C18:0) <-> H+ + Glycerophosphoethanolamine + ocdca | cytosol | 3.1.1.5 | 465 or 1262 or 2939 | -
rxn08804_c0: Lysophospholipase L1 (2-acylglycerophosphoethanolamine, n-C14:0) (periplasm) | H2O + 1-Acyl-sn-glycero-3-phosphoethanolamine tetradecanoyl <-> H+ + Glycerophosphoethanolamine + Myristic acid | cytosol | 3.1.1.5 | 465 or 1262 or 2939 | -
rxn08806_c0: Lysophospholipase L1 (2-acylglycerophosphoethanolamine, n-C16:0) (periplasm) | H2O + 1-Acyl-sn-glycero-3-phosphoethanolamine hexadecanoyl <-> H+ + Palmitate + Glycerophosphoethanolamine | cytosol | 3.1.1.5 | 465 or 1262 or 2939 | -
rxn08813_c0: Lysophospholipase L1 (2-acylglycerophosphoglycerol, n-C16:0) (periplasm) | H2O + 1-Acyl-sn-glycero-3-phosphoglycerol hexadecanoyl <-> H+ + Palmitate + Glycerophosphoglycerol | cytosol | 3.1.1.5 | 465 or 1262 or 2939 | -
rxn08815_c0: Lysophospholipase L1 (2-acylglycerophosphoglycerol, n-C18:0) (periplasm) | H2O + 1-Acyl-sn-glycero-3-phosphoglycerol octadecanoyl <-> H+ + ocdca + Glycerophosphoglycerol | cytosol | 3.1.1.5 | 465 or 1262 or 2939 | -
rxn09128_c0: Phospholipase A1 (phosphatidate, n-C18:0) (periplasm) | H2O + 1,2-dioctadecanoyl-sn-glycerol 3-phosphate <-> H+ + ocdca + 2-octadecanoyl-sn-glycerol 3-phosphate | cytosol | 3.1.1.32 | 2676 | -
rxn08850_c0: Lysophospholipase L2 (2-acylglycerophosphoglycerol, n-C18:0) | H2O + 2-Acyl-sn-glycero-3-phosphoglycerol octadecanoyl <-> H+ + ocdca + Glycerophosphoglycerol | cytosol | 3.1.1.5 | 465 or 1262 or 2939 | -
rxn08812_c0: Lysophospholipase L1 (2-acylglycerophosphoglycerol, n-C14:1) (periplasm) | H2O + 1-Acyl-sn-glycero-3-phosphoglycerol tetradec-7-enoyl <-> H+ + Glycerophosphoglycerol + tetradecenoate | cytosol | 3.1.1.5 | 465 or 1262 or 2939 | -
rxn08846_c0: Lysophospholipase L2 (2-acylglycerophosphoglycerol, n-C14:0) | H2O + 2-Acyl-sn-glycero-3-phosphoglycerol tetradecanoyl <-> H+ + Glycerophosphoglycerol + Myristic acid | cytosol | 3.1.1.5 | 465 or 1262 or 2939 | -
rxn08851_c0: Lysophospholipase L2 (2-acylglycerophosphoglycerol, n-C18:1) | H2O + 2-Acyl-sn-glycero-3-phosphoglycerol octadec-11-enoyl <-> H+ + Glycerophosphoglycerol + octadecenoate | cytosol | 3.1.1.5 | 465 or 1262 or 2939 | -
rxn08810_c0: Lysophospholipase L1 (2-acylglycerophosphoglycerol, n-C12:0) (periplasm) | H2O + 1-Acyl-sn-glycero-3-phosphoglycerol dodecanoyl <-> H+ + ddca + Glycerophosphoglycerol | cytosol | 3.1.1.5 | 465 or 1262 or 2939 | -
rxn08811_c0: Lysophospholipase L1 (2-acylglycerophosphoglycerol, n-C14:0) (periplasm) | H2O + 1-Acyl-sn-glycero-3-phosphoglycerol tetradecanoyl <-> H+ + Glycerophosphoglycerol + Myristic acid | cytosol | 3.1.1.5 | 465 or 1262 or 2939 | -
rxn08816_c0: Lysophospholipase L1 (2-acylglycerophosphoglycerol, n-C18:1) (periplasm) | H2O + 1-Acyl-sn-glycero-3-phosphoglycerol octadec-11-enoyl <-> H+ + Glycerophosphoglycerol + octadecenoate | cytosol | 3.1.1.5 | 465 or 1262 or 2939 | -
rxn08849_c0: Lysophospholipase L2 (2-acylglycerophosphoglycerol, n-C16:1) | H2O + 2-Acyl-sn-glycero-3-phosphoglycerol hexadec-9-enoyl <-> H+ + Glycerophosphoglycerol + hexadecenoate | cytosol | 3.1.1.5 | 465 or 1262 or 2939 | -
rxn09450_c0: fatty-acid--CoA ligase (hexadecenoate), peroxisomal | ATP + CoA + hexadecenoate -> PPi + AMP + Hexadecenoyl-CoA | cytosol | - | 2502 or 3251 or 2279 or 2454 or 744 or 2455 or 781 | -
rxn08842_c0: Lysophospholipase L2 (2-acylglycerophosphoethanolamine, n-C16:1) | H2O + 2-Acyl-sn-glycero-3-phosphoethanolamine hexadec-9-enoyl <-> H+ + Glycerophosphoethanolamine + hexadecenoate | cytosol | 3.1.1.5 | 465 or 1262 or 2939 | -
rxn08805_c0: Lysophospholipase L1 (2-acylglycerophosphoethanolamine, n-C14:1) (periplasm) | H2O + 1-Acyl-sn-glycero-3-phosphoethanolamine tetradec-7-enoyl <-> H+ + Glycerophosphoethanolamine + tetradecenoate | cytosol | 3.1.1.5 | 465 or 1262 or 2939 | -
rxn09448_c0: fatty-acid--CoA ligase (octadecenoate) | ATP + CoA + octadecenoate -> PPi + AMP + Octadecenoyl-CoA | cytosol | - | 2502 or 3251 or 2279 or 2454 or 744 or 2455 or 781 | -
rxn12637_c0: aminopeptidase | H2O + gly-asp-L <-> Glycine + L-Aspartate | cytosol | 3.4.13.18 | 1614 or 1614 or 3567 or 2371 or 1948 or 977 or 3092 or 3178 | -
rxn12846_c0: Gly-Phe aminopeptidase | H2O + Gly-Phe <-> Glycine + L-Phenylalanine | cytosol | 3.4.11.2 | 1614 or 1614 or 3567 or 2371 or 1948 or 977 or 3092 or 3178 | -
rxn12641_c0: aminopeptidase | H2O + L-alanylglycine <-> Glycine + L-Alanine | cytosol | 3.4.13.18 | 1614 or 1614 or 3567 or 2371 or 1948 or 977 or 3092 or 3178 | -
rxn12847_c0: Gly-Try aminopeptidase | H2O + Gly-Tyr <-> Glycine + L-Tyrosine | cytosol | 3.4.11.2 | 1614 or 1614 or 3567 or 2371 or 1948 or 977 or 3092 or 3178 | -
rxn12646_c0: aminopeptidase | H2O + Gly-Gln <-> Glycine + L-Glutamine | cytosol | 3.4.13.18 | 1614 or 1614 or 3567 or 2371 or 1948 or 977 or 3092 or 3178 | -
rxn12844_c0: Gly-Cys aminopeptidase | H2O + Gly-Cys <-> Glycine + L-Cysteine | cytosol | 3.4.11.2 | 1614 or 1614 or 3567 or 2371 or 1948 or 977 or 3092 or 3178 | -
rxn12634_c0: methionyl aminopeptidase | H2O + gly-glu-L <-> L-Glutamate + Glycine | cytosol | - | 1614 or 1614 or 3567 or 2371 or 1948 or 977 or 3092 or 3178 | -
rxn01210_c0: 10-Formyltetrahydrofolate:L-glutamate ligase (ADP-forming) | ATP + L-Glutamate + 10-Formyltetrahydrofolate -> ADP + Phosphate + H+ + 10-Formyl-THF-L-glutamate | cytosol | 6.3.2.12, 6.3.2.17 | 2442 and 2442 | -